One subsystem of Path2Models BMID000000141020, a genome-scale metabolic model of Clostridium clariflavum (strain DSM 19732 / NBRC 101661 / EBR45): 12 reactions and 21 genes.
The model assigns no subsystems; reactions are grouped by the KEGG pathway of their KEGG reaction, so a group may be only a fragment of its pathway. Arrows are two-way because the pipeline did not curate directions.

reaction | equation | compartment | EC | gene rule | PMID
N-Methylhistamine:oxygen oxidoreductase (deaminating) (copper-containing) | H2O + N(tele)-methylhistaminium + dioxygen ⇌ NH4(+) + hydrogen peroxide + 1-methylimidazole-4-acetaldehyde | intracellular | 1.4.3.4 | Clocl_0905 | -
1-(5-phospho-D-ribosyl)-ATP:diphosphate phospho-alpha-D-ribosyl-transferase | ATP + 5-phosphoribosyl diphosphate ⇌ diphosphate(3-) + 1-(5-phospho-D-ribosyl)-ATP | intracellular | 2.4.2.17 | Clocl_3930 or Clocl_3931 or MetaCyc_GI2T_3921_MONOMER or MetaCyc_GI2T_3922_MONOMER | -
Phosphoribosyl-ATP pyrophosphohydrolase | H(+) + diphosphate(3-) + 1-(5-phosphoribosyl)-5'-AMP ⇌ 1-(5-phospho-D-ribosyl)-ATP + H2O | intracellular | 3.6.1.31 | Clocl_3922 or MetaCyc_GI2T_3913_MONOMER | -
5-Amino-2-oxopentanoate:2-oxoglutarate aminotransferase | 3-(imidazol-4-yl)-2-oxopropyl phosphate(2-) + L-glutamate ⇌ L-histidinol phosphate(1-) + 2-oxoglutarate | intracellular | 2.6.1.9 | Clocl_3928 or MetaCyc_GI2T_3919_MONOMER | -
L-Histidinol-phosphate phosphohydrolase | L-histidinol(1+) + phosphate ⇌ L-histidinol phosphate(1-) + H2O | intracellular | 3.1.3.15 | Clocl_1834 or MetaCyc_GI2T_3918_MONOMER | -
D-erythro-1-(Imidazol-4-yl)glycerol 3-phosphate hydro-lyase | 3-(imidazol-4-yl)-2-oxopropyl phosphate(2-) + H2O ⇌ D-erythro-1-(imidazol-4-yl)glycerol 3-phosphate(2-) | intracellular | 4.2.1.19 | Clocl_3927 or MetaCyc_GI2T_3918_MONOMER | -
R04558 | H(+) + D-erythro-1-(imidazol-4-yl)glycerol 3-phosphate(2-) + 5-amino-1-(5-phospho-D-ribosyl)imidazole-4-carboxamide(2-) + L-glutamate ⇌ 5-[(5-phospho-1-deoxy-D-ribulos-1-ylimino)methylamino]-1-(5-phospho-D-ribosyl)imidazole-4-carboxamide + L-glutamine zwitterion | intracellular | 2.4.2.-, 4.1.3.- | Clocl_1771 or Clocl_3923 or Clocl_3925 or MetaCyc_GI2T_3916_MONOMER | -
N-(5'-Phospho-D-ribosylformimino)-5-amino-1- (5''-phospho-D-ribosyl)-4-imidazolecarboxamide ketol-isomerase | 1-(5-phospho-D-ribosyl)-5-[(5-phospho-D-ribosylamino)methylideneamino]imidazole-4-carboxamide(4-) ⇌ 5-[(5-phospho-1-deoxy-D-ribulos-1-ylimino)methylamino]-1-(5-phospho-D-ribosyl)imidazole-4-carboxamide | intracellular | 5.3.1.16 | Clocl_3924 or MetaCyc_GI2T_3915_MONOMER | -
1-(5-phospho-D-ribosyl)-AMP 1,6-hydrolase | 1-(5-phospho-D-ribosyl)-5-[(5-phospho-D-ribosylamino)methylideneamino]imidazole-4-carboxamide(4-) ⇌ 1-(5-phosphoribosyl)-5'-AMP + H2O | intracellular | 3.5.4.19 | Clocl_3922 or MetaCyc_GI2T_3913_MONOMER | -
L-histidinal:NAD+ oxidoreductase | H2O + L-histidinal + NAD(+) ⇌ 2 H(+) + NADH(2-) + L-histidine zwitterion | intracellular | 1.1.1.23 | Clocl_3929 or MetaCyc_GI2T_3920_MONOMER | -
L-Histidinol:NAD+ oxidoreductase | H(+) + NADH(2-) + L-histidinal ⇌ L-histidinol(1+) + NAD(+) | intracellular | 1.1.1.23 | Clocl_3929 or MetaCyc_GI2T_3920_MONOMER | -
Imidazole acetaldehyde:NAD+ oxidoreductase | 2 H(+) + NADH(2-) + imidazole-4-acetate ⇌ imidazole-4-acetaldehyde + H2O + NAD(+) | intracellular | 1.2.1.3 | MetaCyc_GI2T_3749_MONOMER | -

Genes: Clocl_0905, Clocl_3930, Clocl_3931, MetaCyc_GI2T_3921_MONOMER, MetaCyc_GI2T_3922_MONOMER, Clocl_3929, MetaCyc_GI2T_3920_MONOMER, Clocl_1834, MetaCyc_GI2T_3918_MONOMER, Clocl_3928, MetaCyc_GI2T_3919_MONOMER, Clocl_3927, Clocl_3924, MetaCyc_GI2T_3915_MONOMER, Clocl_3922, MetaCyc_GI2T_3913_MONOMER, Clocl_1771, Clocl_3923, Clocl_3925, MetaCyc_GI2T_3916_MONOMER, MetaCyc_GI2T_3749_MONOMER

Subsystem: Histidine metabolism